Gut microbiome atlas model msp_0020: Inositol phosphate metabolism
Organism: [Clostridium] clostridioforme 1 (metagenomic species pangenome msp_0020)
5 reactions.
The model file names no subsystems; reactions are grouped by the subsystem or pathway that their identifiers have in BiGG, VMH, KEGG or MetaCyc, so a group may be only a fragment of its pathway.

reaction | equation | compartment | EC | gene rule | PMID
myo-Inositol 1-phosphate phosphahydrolase | H2O + Inositol 1-phosphate → Phosphate + H+ + L-Inositol | cytosol | 3.1.3.25 | - | -
myo-Inositol 4-phosphate phosphahydrolase | H2O + Inositol 4-phosphate → Phosphate + H+ + L-Inositol | cytosol | 3.1.3.25 | - | -
2,4,6/3,5-Pentahydroxycyclohexanone hydro-lyase | 2-Inosose → H2O + DKDI | cytosol | 4.2.1.44 | - | -
ATP:5-dehydro-2-deoxy-D-gluconate 6-phosphotransferase | ATP + 5-Dehydro-2-deoxy-D-gluconate → ADP + DKHP | cytosol | 2.7.1.92 | - | -
rxn12146 | 5-Deoxy glucuronic acid ⇌ DKH | cytosol | 5.3.1.- | - | -